# Cardiolipin Biosynthesis CL(14:0/18:2(9Z,11Z)/i-21:0/22:0) (SMP0201090, PW202783)

Organism: Homo sapiens
Category: Metabolic

## Description
Cardiolipin (CL) is an important component of the inner mitochondrial membrane where it constitutes about 20% of the total lipid composition. It is essential for the optimal function of numerous enzymes that are involved in mitochondrial energy metabolism (Wikipedia). Cardiolipin biosynthesis occurs mainly in the mitochondria, but there also exists an alternative synthesis route for CDP-diacylglycerol that takes place in the endoplasmic reticulum. This second route may supplement this pathway. All membrane-localized enzymes are coloured dark green in the image. First, dihydroxyacetone phosphate (or glycerone phosphate) from glycolysis is used by the cytosolic enzyme glycerol-3-phosphate dehydrogenase [NAD(+)] to synthesize sn-glycerol 3-phosphate. Second, the mitochondrial outer membrane enzyme glycerol-3-phosphate acyltransferase esterifies an acyl-group to the sn-1 position of sn-glycerol 3-phosphate to form 1-acyl-sn-glycerol 3-phosphate (lysophosphatidic acid or LPA). Third, the enzyme 1-acyl-sn-glycerol-3-phosphate acyltransferase converts LPA into phosphatidic acid (PA or 1,2-diacyl-sn-glycerol 3-phosphate) by esterifying an acyl-group to the sn-2 position of the glycerol backbone. PA is then transferred to the inner mitochondrial membrane to continue cardiolipin synthesis. Fourth, magnesium-dependent phosphatidate cytidylyltransferase catalyzes the conversion of PA into CDP-diacylglycerol. Fifth, CDP-diacylglycerol--glycerol-3-phosphate 3-phosphatidyltransferase synthesizes phosphatidylglycerophosphate (PGP). Sixth, phosphatidylglycerophosphatase and protein-tyrosine phosphatase dephosphorylates PGP to form phosphatidylglycerol (PG). Last, cardiolipin synthase catalyzes the synthesis of cardiolipin by transferring a phosphatidyl group from a second CDP-diacylglycerol to PG. It requires a divalent metal cation cofactor.

## Metabolites
(9Z,11Z)-Octadecadienoyl-CoA; Coenzyme A; Cytidine monophosphate; Cytidine triphosphate; Dihydroxyacetone phosphate; Glycerol 3-phosphate; Hydrogen Ion; LysoPA(14:0/0:0); NAD; NADH; PG(16:0/16:0); Phosphate; Pyrophosphate; Tetradecanoyl-CoA ; Water

## References
PMID 16678169, PMID 21173190, PMID 22409430, PMID 18238778, PMID 16460752, PMID 24549054, PMID 7772607, PMID 14702039, PMID 17974005